Nitrogen metabolism in an organism or community that the file does not name
Subsystem of SRR9274819.asm1 (Gibbons-Lab/2021_microbiome_course_data), a genome-scale metabolic model of an organism or community that the file does not name. It holds 6 reactions and 3 genes.
The model file names no subsystems; reactions are grouped by the subsystem or pathway that their identifiers have in BiGG, VMH, KEGG or MetaCyc, so a group may be only a fragment of its pathway.

- Allantoin + H2O -> Allantoate + H+ in the cytosol. Allantoinase (EC 3.5.2.5), no gene assigned. Rhea 30819, 30820; MetaNetX MNXR95769.
- CO2 + H2O <-> Carbonic acid in the cytosol. Carboxylic acid dissociation, encoded by k141_20_8. MetaNetX MNXR138493.
- 2 H+ [periplasm] + Nitrite [periplasm] + 3 Ubiquinol-8 [cytosol] -> 2 H2O [periplasm] + Ammonium [periplasm] + 3 Ubiquinone-8 [cytosol]. Nitrite Reductase (Ubiquinole-8, periplasm), no gene assigned. Rhea 29155, 29156; MetaNetX MNXR102064.
- H2O + 2 H+ + (-)-Ureidoglycolate -> CO2 + Glyoxylate + 2 Ammonium in the cytosol. Ureidoglycolate hydrolase (EC 3.5.1.116, 3.5.3.19), no gene assigned. Rhea 19809, 19810; KEGG R00469; MetaNetX MNXR105091.
- L-Glutamate + H2O + NAD+ <-> 2-Oxoglutarate + 2 H+ + NADH + Ammonia in the cytosol. Glutamate dehydrogenase (NAD) (EC 1.4.1.2, 1.4.1.3, 1.4.1.4), encoded by k141_20_22. Rhea 15133, 15134; KEGG R00243; MetaNetX MNXR100085.
- 2-Oxoglutarate + 2 Reduced ferredoxin + L-Glutamine + 2 H+ -> 2 Oxidized ferredoxin + 2 L-Glutamate in the cytosol. L-glutamate ferredoxin oxidoreductase (EC 1.4.7.1), encoded by k141_59_105. KEGG R00021; MetaNetX MNXR100245.

Genes: k141_20_22, k141_59_105, k141_20_8